KBase model GCF_000020025.1: Peptidoglycan biosynthesis
Organism: Nostoc punctiforme PCC 73102
7 reactions and 5 genes.
The model file names no subsystems; reactions are grouped by the subsystem or pathway that their identifiers have in BiGG, VMH, KEGG or MetaCyc, so a group may be only a fragment of its pathway.

1. Undecaprenyl-diphosphate phosphohydrolase (rxn03901_c0), EC 3.6.1.27
   H2O + Bactoprenyl diphosphate => Phosphate + 2 H+ + Undecaprenylphosphate  (cytosol)
   Genes: NPUN_RS11910 and NPUN_RS22770

2. UDPMurAc(oyl-L-Ala-D-gamma-Glu-L-Lys-D-Ala-D-Ala):undecaprenyl-phosphate phospho-N-acetylmuramoyl-pentapeptide-transferase (rxn03903_c0), EC 2.7.8.13
   Undecaprenylphosphate + UDPMurAc(oyl-L-Ala-D-gamma-Glu-L-Lys-D-Ala-D-Ala) <=> UMP + MurAc(oyl-L-Ala-D-gamma-Glu-L-Lys-D-Ala-D-Ala)-diphospho- undecaprenol  (cytosol)
   Genes: NPUN_RS19905

3. UDP-N-acetylmuramoyl-L-alanyl-gamma-D-glutamyl-meso-2,6-diaminopimeloyl-D-alanyl-D-alanine:undecaprenyl-phosphate phospho-N-acetylmuramoyl-pentapeptide-transferase (rxn03904_c0), EC 2.7.8.13
   Undecaprenylphosphate + UDP-N-acetylmuramoyl-L-alanyl-D-glutamyl-6-carboxy-L-lysyl-D-alanyl- D-alanine <=> UMP + Undecaprenyl-diphospho-N-acetylmuramoyl-L-alanyl-D-glutamyl-meso-2-6-diaminopimeloyl-D-alanyl-D-alanine  (cytosol)
   Genes: NPUN_RS19905

4. UDP-N-acetyl-D-glucosamine:undecaprenyl-diphospho-N-acetylmuramoyl-L-alanyl-gamma-D-glutamyl-meso-2,6-diaminopimeloyl-D-alanyl-D-alanine 4-beta-N-acetylglucosaminlytransferase (rxn03408_c0), EC 2.4.1.227
   UDP-N-acetylglucosamine + Undecaprenyl-diphospho-N-acetylmuramoyl-L-alanyl-D-glutamyl-meso-2-6-diaminopimeloyl-D-alanyl-D-alanine <=> UDP + Undecaprenyl-diphospho-N-acetylmuramoyl--N-acetylglucosamine-L-ala-D-glu-meso-2-6-diaminopimeloyl-D-ala-D-ala  (cytosol)
   Genes: NPUN_RS12105

5. Undecaprenyl-diphospho-N-acetylmuramoyl-(N-acetylglucosamine)- (rxn03409_c0), EC 6.3.1.2
   ATP + NH3 + Undecaprenyl-diphospho-N-acetylmuramoyl--N-acetylglucosamine-L-ala-D-glu-meso-2-6-diaminopimeloyl-D-ala-D-ala => ADP + Phosphate + H+ + Undecaprenyl-diphospho-N-acetylmuramoyl-(N-acetylglucosamine)-L-alanyl-D-glutaminyl-meso-2,6-diaminopimeloyl-D-alanyl-D-alanine  (cytosol)
   Genes: NPUN_RS27260

6. UDP-N-acetyl-D-glucosamine:N-acetyl-alpha-D-muramyl(oyl-L-Ala-gamma-D-Glu-L-Lys-D-Ala-D-Ala)-diphosphoundecaprenol 4-beta-N-acetylglucosaminlytransferase (rxn03933_c0), EC 2.4.1.227
   UDP-N-acetylglucosamine + MurAc(oyl-L-Ala-D-gamma-Glu-L-Lys-D-Ala-D-Ala)-diphospho- undecaprenol <=> UDP + Undecaprenyl-diphospho-N-acetylmuramoyl-(N-acetylglucosamine)-L-alanyl-gamma-D-glutamyl-L-lysyl-D-alanyl-D-alanine  (cytosol)
   Genes: NPUN_RS12105

7. Undecaprenyl-diphospho-N-acetylmuramoyl-(N-acetylglucosamine)-L-alanyl-gamma-D-glutamyl-L-lysyl-D-alanyl-D-alanine:ammonia ligase (ADP-forming) (rxn03407_c0), EC 6.3.5.-
   ATP + NH3 + Undecaprenyl-diphospho-N-acetylmuramoyl-(N-acetylglucosamine)-L-alanyl-gamma-D-glutamyl-L-lysyl-D-alanyl-D-alanine => ADP + Phosphate + H+ + Undecaprenyl-diphospho-N-acetylmuramoyl-(N-acetylglucosamine)-L-alanyl-D-isoglutaminyl-L-lysyl-D-alanyl-D-alanine  (cytosol)
   Genes: NPUN_RS27260